One subsystem of iMM_madrid (HelikarLab/COMO), a genome-scale metabolic model of Mus musculus: 2652 reactions and 291 genes (part 15 of 15).

reaction | equation | compartment | EC | gene rule | PMID
Transport of L-Oleoylcarnitine | L-Oleoylcarnitine [extracellular space] ⇌ L-Oleoylcarnitine [cytosol] | several | - | - | -
Transport of O-Octadecanoyl-R-Carnitine | Sodium [cytosol] + O-Octadecanoyl-R-Carnitine [cytosol] → Sodium [extracellular space] + O-Octadecanoyl-R-Carnitine [extracellular space] | several | - | Slc22a5 | -
Transport of O-Octadecanoyl-R-Carnitine | O-Octadecanoyl-R-Carnitine [extracellular space] ⇌ O-Octadecanoyl-R-Carnitine [cytosol] | several | - | - | -
Transport of L-Palmitoylcarnitine | Sodium [cytosol] + L-Palmitoylcarnitine [cytosol] → Sodium [extracellular space] + L-Palmitoylcarnitine [extracellular space] | several | - | Slc22a5 | -
Transport of L-Palmitoylcarnitine | L-Palmitoylcarnitine [extracellular space] ⇌ L-Palmitoylcarnitine [cytosol] | several | - | - | -
Transport of Palmitoleoyl-Carnitine | Sodium [cytosol] + Palmitoleoyl-Carnitine [cytosol] → Sodium [extracellular space] + Palmitoleoyl-Carnitine [extracellular space] | several | - | Slc22a5 | -
Transport of Palmitoleoyl-Carnitine | Palmitoleoyl-Carnitine [extracellular space] ⇌ Palmitoleoyl-Carnitine [cytosol] | several | - | - | -
Transport of 12-Hydroperoxyeicosa-5, 8, 10, 14-Tetraenoate, by FATP | H2O [cytosol] + ATP [cytosol] + 12-Hydroperoxyeicosa-5,8,10,14-tetraenoate [cytosol] → ADP [cytosol] + H+ [cytosol] + Orthophosphate [cytosol] + 12-Hydroperoxyeicosa-5,8,10,14-tetraenoate [extracellular space] | several | - | - | -
Transport of 12-Hydroperoxyeicosa-5, 8, 10, 14-Tetraenoate, by Diffusion | 12-Hydroperoxyeicosa-5,8,10,14-tetraenoate [extracellular space] → 12-Hydroperoxyeicosa-5,8,10,14-tetraenoate [cytosol] | several | - | - | -
Transport of 15(S)-HPETE, Active Transport | H2O [cytosol] + ATP [cytosol] + 15S-Hydroperoxyeicosatetraenoate [cytosol] → ADP [cytosol] + H+ [cytosol] + Orthophosphate [cytosol] + 15S-Hydroperoxyeicosatetraenoate [extracellular space] | several | - | - | -
Transport of 15(S)-HPETE, Diffusion | 15S-Hydroperoxyeicosatetraenoate [extracellular space] → 15S-Hydroperoxyeicosatetraenoate [cytosol] | several | - | - | -
Transport of 5-Amino-4-Oxopentanoate, Proton Symport | 2 H+ [cytosol] + 5-Amino-4-Oxopentanoate [cytosol] ⇌ 2 H+ [extracellular space] + 5-Amino-4-Oxopentanoate [extracellular space] | several | - | - | -
5 Aminolevulinate transport in via proton symport | H+ [extracellular space] + 5-Amino-4-Oxopentanoate [extracellular space] → H+ [cytosol] + 5-Amino-4-Oxopentanoate [cytosol] | several | - | - | -
Transport of 11, 12-EET, FATP | H2O [cytosol] + ATP [cytosol] + 11,12-Epoxyeicosatrienoic Acid [cytosol] → ADP [cytosol] + H+ [cytosol] + Orthophosphate [cytosol] + 11,12-Epoxyeicosatrienoic Acid [extracellular space] | several | - | - | -
Transport of 11, 12-EET, Diffusion | 11,12-Epoxyeicosatrienoic Acid [extracellular space] → 11,12-Epoxyeicosatrienoic Acid [cytosol] | several | - | - | -
Transport of 14, 15-EET, Active Transport | H2O [cytosol] + ATP [cytosol] + 14,15-Epoxy-5,8,11-Eicosatrienoic Acid [cytosol] → ADP [cytosol] + H+ [cytosol] + Orthophosphate [cytosol] + 14,15-Epoxy-5,8,11-Eicosatrienoic Acid [extracellular space] | several | - | - | -
Transport of 14, 15-EET, Diffusion | 14,15-Epoxy-5,8,11-Eicosatrienoic Acid [extracellular space] → 14,15-Epoxy-5,8,11-Eicosatrienoic Acid [cytosol] | several | - | - | -
Transport of 12S-HHT, FATP | H2O [cytosol] + ATP [cytosol] + (12S)-12-hydroxyheptadeca-5,8,10-trienoic acid (12S-HHT) [cytosol] → ADP [cytosol] + H+ [cytosol] + Orthophosphate [cytosol] + (12S)-12-hydroxyheptadeca-5,8,10-trienoic acid (12S-HHT) [extracellular space] | several | - | - | -
Transport of 12S-HHT by Diffusion | (12S)-12-hydroxyheptadeca-5,8,10-trienoic acid (12S-HHT) [extracellular space] → (12S)-12-hydroxyheptadeca-5,8,10-trienoic acid (12S-HHT) [cytosol] | several | - | - | -
Transport of 15-Hydroxy- (8Z, 11Z, 13E)-Eicosatrienoate, Active Transport | H2O [cytosol] + ATP [cytosol] + 15-Hydroxy-(8Z,11Z,13E)-Eicosatrienoate [cytosol] → ADP [cytosol] + H+ [cytosol] + Orthophosphate [cytosol] + 15-Hydroxy-(8Z,11Z,13E)-Eicosatrienoate [extracellular space] | several | - | - | -
Transport of 15-Hydroxy- (8Z, 11Z, 13E)-Eicosatrienoate, Active | H2O [cytosol] + ATP [cytosol] + 15-Hydroxy-(8Z,11Z,13E)-Eicosatrienoate [extracellular space] → ADP [cytosol] + H+ [cytosol] + Orthophosphate [cytosol] + 15-Hydroxy-(8Z,11Z,13E)-Eicosatrienoate [cytosol] | several | - | Slc27a1 or Slc27a2 or Slc27a3 or Slc27a4 or Slc27a5 or Slc27a6 | -
Transport of 15(S)-HEPE, Active Transport | H2O [cytosol] + ATP [cytosol] + 15(S)-(15R)-15-Hydroxyeicosa-5Z,8Z,11Z,13E,17Z-Pentaenoate [cytosol] → ADP [cytosol] + H+ [cytosol] + Orthophosphate [cytosol] + 15(S)-(15R)-15-Hydroxyeicosa-5Z,8Z,11Z,13E,17Z-Pentaenoate [extracellular space] | several | - | - | -
Transport of 15(S)-HEPE, Diffusion | 15(S)-(15R)-15-Hydroxyeicosa-5Z,8Z,11Z,13E,17Z-Pentaenoate [extracellular space] → 15(S)-(15R)-15-Hydroxyeicosa-5Z,8Z,11Z,13E,17Z-Pentaenoate [cytosol] | several | - | - | -
Transport of 14, 15-DIHETE, Active Transport | H2O [cytosol] + ATP [cytosol] + 14,15-Dihete [cytosol] → ADP [cytosol] + H+ [cytosol] + Orthophosphate [cytosol] + 14,15-Dihete [extracellular space] | several | - | - | -
Transport of 14, 15-DIHETE, Diffusion | 14,15-Dihete [extracellular space] → 14,15-Dihete [cytosol] | several | - | - | -
Transport of L-Normetanephrine | L-Normetanephrine [extracellular space] ⇌ L-Normetanephrine [cytosol] | several | - | - | -
L-Normetanephrine seceretion via secretory vesicle (ATP driven) | 2 H2O [cytosol] + 2 ATP [cytosol] + 3 L-Normetanephrine [cytosol] → 2 ADP [cytosol] + 2 H+ [cytosol] + 2 Orthophosphate [cytosol] + 3 L-Normetanephrine [extracellular space] | several | - | - | -
N-acetylneuraminate proton symport | H+ [extracellular space] + N-Acetylneuraminate [extracellular space] → H+ [cytosol] + N-Acetylneuraminate [cytosol] | several | - | - | -
N-Acetylneuraminate Export | N-Acetylneuraminate [cytosol] → N-Acetylneuraminate [extracellular space] | several | - | - | -
3-Amino-Isobutyrate Transport, Sodium Symport | 2 Sodium [extracellular space] + (S)-3-Aminoisobutyric Acid [extracellular space] ⇌ 2 Sodium [cytosol] + (S)-3-Aminoisobutyric Acid [cytosol] | several | - | - | -
3-Amino-Isobutyrate Transport, Proton Symport | H+ [extracellular space] + (S)-3-Aminoisobutyric Acid [extracellular space] ⇌ H+ [cytosol] + (S)-3-Aminoisobutyric Acid [cytosol] | several | - | - | -
3-amino-isobutyrate transport | (S)-3-Aminoisobutyric Acid [cytosol] → (S)-3-Aminoisobutyric Acid [extracellular space] | several | - | - | -
1-Alkyl 2-Acylglycerol 3-Phosphocholine Transport | H2O [cytosol] + ATP [cytosol] + 1-Alkyl 2-Lysoglycerol 3-Phosphocholine [cytosol] → ADP [cytosol] + H+ [cytosol] + Orthophosphate [cytosol] + 1-Alkyl 2-Lysoglycerol 3-Phosphocholine [extracellular space] | several | - | Abcb4 or Abca1 or Atp8b1 or Atp8b2 or Atp10a | -
1-Alkyl 2-Acylglycerol 3-Phosphocholine Transport, Vescicular | 1-Alkyl 2-Lysoglycerol 3-Phosphocholine [extracellular space] → 1-Alkyl 2-Lysoglycerol 3-Phosphocholine [cytosol] | several | - | - | -
Transport of 1-Alkyl 2-Acteylglycerol 3-Phosphocholine | H2O [cytosol] + ATP [cytosol] + 1-Alkyl 2-Acteylglycerol 3-Phosphocholine [cytosol] → ADP [cytosol] + H+ [cytosol] + Orthophosphate [cytosol] + 1-Alkyl 2-Acteylglycerol 3-Phosphocholine [extracellular space] | several | - | Abcb4 or Abca1 or Atp8b1 or Atp8b2 or Atp10a | -
1-Alkyl 2-Acteylglycerol 3-Phosphocholine Transport, Vescicular | 1-Alkyl 2-Acteylglycerol 3-Phosphocholine [extracellular space] → 1-Alkyl 2-Acteylglycerol 3-Phosphocholine [cytosol] | several | - | - | -
Transport of 1-Docosahexenoylglycerophosphocholine (Delta 4, 7, 10, 13, 16, 19), Sn1-Lpc (22:6) | H2O [cytosol] + ATP [cytosol] + 1-Docosahexenoylglycerophosphocholine (Delta 4, 7, 10, 13, 16, 19), Sn1-Lpc (22:6) [cytosol] → ADP [cytosol] + H+ [cytosol] + Orthophosphate [cytosol] + 1-Docosahexenoylglycerophosphocholine (Delta 4, 7, 10, 13, 16, 19), Sn1-Lpc (22:6) [extracellular space] | several | - | Abcb4 or Abca1 or Atp8b1 or Atp8b2 or Atp10a | -
Transport of 1-Docosahexenoylglycerophosphocholine (Delta 4, 7, 10, 13, 16, 19), Sn1-Lpc (22:6), Vescicular | 1-Docosahexenoylglycerophosphocholine (Delta 4, 7, 10, 13, 16, 19), Sn1-Lpc (22:6) [extracellular space] → 1-Docosahexenoylglycerophosphocholine (Delta 4, 7, 10, 13, 16, 19), Sn1-Lpc (22:6) [cytosol] | several | - | - | -
Transport of 2-Linoleoylglycerophosphocholine | H2O [cytosol] + ATP [cytosol] + 2-Linoleoylglycerophosphocholine [cytosol] → ADP [cytosol] + H+ [cytosol] + Orthophosphate [cytosol] + 2-Linoleoylglycerophosphocholine [extracellular space] | several | - | Abcb4 or Abca1 or Atp8b1 or Atp8b2 or Atp10a | -
Transport of 2-Linoleoylglycerophosphocholine, Vescicular | 2-Linoleoylglycerophosphocholine [extracellular space] → 2-Linoleoylglycerophosphocholine [cytosol] | several | - | - | -
Transport of 2-Oleoylglycerophosphocholine | H2O [cytosol] + ATP [cytosol] + 2-Oleoylglycerophosphocholine [cytosol] → ADP [cytosol] + H+ [cytosol] + Orthophosphate [cytosol] + 2-Oleoylglycerophosphocholine [extracellular space] | several | - | Abcb4 or Abca1 or Atp8b1 or Atp8b2 or Atp10a | -
Transport of 2-Oleoylglycerophosphocholine, Vescicular | 2-Oleoylglycerophosphocholine [extracellular space] → 2-Oleoylglycerophosphocholine [cytosol] | several | - | - | -
Transport of 2-Stearoylglycerophosphocholine | H2O [cytosol] + ATP [cytosol] + 2-Stearoylglycerophosphocholine [cytosol] → ADP [cytosol] + H+ [cytosol] + Orthophosphate [cytosol] + 2-Stearoylglycerophosphocholine [extracellular space] | several | - | Abcb4 or Abca1 or Atp8b1 or Atp8b2 or Atp10a | -
Transport of 2-Stearoylglycerophosphocholine, Vescicular | 2-Stearoylglycerophosphocholine [extracellular space] → 2-Stearoylglycerophosphocholine [cytosol] | several | - | - | -
Transport of 1-Arachidonoyl-Glycero-3-Phosphocholine | H2O [cytosol] + ATP [cytosol] + 1-Arachidonoyl-Glycero-3-Phosphocholine [cytosol] → ADP [cytosol] + H+ [cytosol] + Orthophosphate [cytosol] + 1-Arachidonoyl-Glycero-3-Phosphocholine [extracellular space] | several | - | Abcb4 or Abca1 or Atp8b1 or Atp8b2 or Atp10a | -
Transport of 1-Arachidonoyl-Glycero-3-Phosphocholine, Vescicular | 1-Arachidonoyl-Glycero-3-Phosphocholine [extracellular space] → 1-Arachidonoyl-Glycero-3-Phosphocholine [cytosol] | several | - | - | -
Transport of 1-Docosahexaenoylglycerophosphocholine | H2O [cytosol] + ATP [cytosol] + 1-Docosahexaenoylglycerophosphocholine [cytosol] → ADP [cytosol] + H+ [cytosol] + Orthophosphate [cytosol] + 1-Docosahexaenoylglycerophosphocholine [extracellular space] | several | - | Abcb4 or Abca1 or Atp8b1 or Atp8b2 or Atp10a | -
Transport of 1-Docosahexaenoylglycerophosphocholine, Vescicular | 1-Docosahexaenoylglycerophosphocholine [extracellular space] → 1-Docosahexaenoylglycerophosphocholine [cytosol] | several | - | - | -
Transport of 1-Eicosadienoylglycerophosphocholine (Delta 11, 14) | H2O [cytosol] + ATP [cytosol] + 1-Eicosadienoylglycerophosphocholine (Delta 11,14) [cytosol] → ADP [cytosol] + H+ [cytosol] + Orthophosphate [cytosol] + 1-Eicosadienoylglycerophosphocholine (Delta 11,14) [extracellular space] | several | - | Abcb4 or Abca1 or Atp8b1 or Atp8b2 or Atp10a | -
Transport of 1-Eicosadienoylglycerophosphocholine (Delta 11, 14), Vescicular | 1-Eicosadienoylglycerophosphocholine (Delta 11,14) [extracellular space] → 1-Eicosadienoylglycerophosphocholine (Delta 11,14) [cytosol] | several | - | - | -
Transport of 1-Eicosatrienoylglycerophosphocholine (Delta 11, 14, 17) | H2O [cytosol] + ATP [cytosol] + 1-Eicosatrienoylglycerophosphocholine (Delta 11, 14, 17) [cytosol] → ADP [cytosol] + H+ [cytosol] + Orthophosphate [cytosol] + 1-Eicosatrienoylglycerophosphocholine (Delta 11, 14, 17) [extracellular space] | several | - | Abcb4 or Abca1 or Atp8b1 or Atp8b2 or Atp10a | -
Transport of 1-Eicosatrienoylglycerophosphocholine (Delta 11, 14, 17), Vescicular | 1-Eicosatrienoylglycerophosphocholine (Delta 11, 14, 17) [extracellular space] → 1-Eicosatrienoylglycerophosphocholine (Delta 11, 14, 17) [cytosol] | several | - | - | -
Transport of 1-Heptadecanoylglycerophosphocholine | H2O [cytosol] + ATP [cytosol] + 1-Heptadecanoylglycerophosphocholine [cytosol] → ADP [cytosol] + H+ [cytosol] + Orthophosphate [cytosol] + 1-Heptadecanoylglycerophosphocholine [extracellular space] | several | - | Abcb4 or Abca1 or Atp8b1 or Atp8b2 or Atp10a | -
Transport of 1-Heptadecanoylglycerophosphocholine, Vescicular | 1-Heptadecanoylglycerophosphocholine [extracellular space] → 1-Heptadecanoylglycerophosphocholine [cytosol] | several | - | - | -
Transport of 1-Linoleoylglycerophosphocholine (Delta 9, 12) | H2O [cytosol] + ATP [cytosol] + 1-Linoleoylglycerophosphocholine (Delta 9,12) [cytosol] → ADP [cytosol] + H+ [cytosol] + Orthophosphate [cytosol] + 1-Linoleoylglycerophosphocholine (Delta 9,12) [extracellular space] | several | - | Abcb4 or Abca1 or Atp8b1 or Atp8b2 or Atp10a | -
Transport of 1-Linoleoylglycerophosphocholine (Delta 9, 12), Vescicular | 1-Linoleoylglycerophosphocholine (Delta 9,12) [extracellular space] → 1-Linoleoylglycerophosphocholine (Delta 9,12) [cytosol] | several | - | - | -
Transport of 1-Myristoylglycerophosphocholine | H2O [cytosol] + ATP [cytosol] + 1-Myristoylglycerophosphocholine [cytosol] → ADP [cytosol] + H+ [cytosol] + Orthophosphate [cytosol] + 1-Myristoylglycerophosphocholine [extracellular space] | several | - | Abcb4 or Abca1 or Atp8b1 or Atp8b2 or Atp10a | -
Transport of 1-Myristoylglycerophosphocholine, Vescicular | 1-Myristoylglycerophosphocholine [extracellular space] → 1-Myristoylglycerophosphocholine [cytosol] | several | - | - | -
Transport of 1-Pentadecanoylglycerophosphocholine, Sn1-Lpc (15:0) | H2O [cytosol] + ATP [cytosol] + 1-Pentadecanoylglycerophosphocholine, Sn1-Lpc (15:0) [cytosol] → ADP [cytosol] + H+ [cytosol] + Orthophosphate [cytosol] + 1-Pentadecanoylglycerophosphocholine, Sn1-Lpc (15:0) [extracellular space] | several | - | Abcb4 or Abca1 or Atp8b1 or Atp8b2 or Atp10a | -
Transport of 1-Pentadecanoylglycerophosphocholine, Sn1-Lpc (15:0), Vescicular | 1-Pentadecanoylglycerophosphocholine, Sn1-Lpc (15:0) [extracellular space] → 1-Pentadecanoylglycerophosphocholine, Sn1-Lpc (15:0) [cytosol] | several | - | - | -
Transport of 1-Octadeca-Trienoylglycerophosphocholine, Sn1-Lpc (18:3, Delta 9, 12, 15) | H2O [cytosol] + ATP [cytosol] + 1-Octadeca-Trienoylglycerophosphocholine, Sn1-Lpc (18:3, Delta 9, 12, 15) [cytosol] → ADP [cytosol] + H+ [cytosol] + Orthophosphate [cytosol] + 1-Octadeca-Trienoylglycerophosphocholine, Sn1-Lpc (18:3, Delta 9, 12, 15) [extracellular space] | several | - | Abcb4 or Abca1 or Atp8b1 or Atp8b2 or Atp10a | -
Transport of 1-Octadeca-Trienoylglycerophosphocholine, Sn1-Lpc (18:3, Delta 9, 12, 15), Vescicular | 1-Octadeca-Trienoylglycerophosphocholine, Sn1-Lpc (18:3, Delta 9, 12, 15) [extracellular space] → 1-Octadeca-Trienoylglycerophosphocholine, Sn1-Lpc (18:3, Delta 9, 12, 15) [cytosol] | several | - | - | -
Transport of 1-Octadeca-Trienoylglycerophosphocholine, Sn1-Lpc (18:3, Delta 6, 9, 12) | H2O [cytosol] + ATP [cytosol] + 1-Octadeca-Trienoylglycerophosphocholine, Sn1-Lpc (18:3, Delta 6, 9, 12) [cytosol] → ADP [cytosol] + H+ [cytosol] + Orthophosphate [cytosol] + 1-Octadeca-Trienoylglycerophosphocholine, Sn1-Lpc (18:3, Delta 6, 9, 12) [extracellular space] | several | - | Abcb4 or Abca1 or Atp8b1 or Atp8b2 or Atp10a | -
Transport of 1-Octadeca-Trienoylglycerophosphocholine, Sn1-Lpc (18:3, Delta 6, 9, 12), Vescicular | 1-Octadeca-Trienoylglycerophosphocholine, Sn1-Lpc (18:3, Delta 6, 9, 12) [extracellular space] → 1-Octadeca-Trienoylglycerophosphocholine, Sn1-Lpc (18:3, Delta 6, 9, 12) [cytosol] | several | - | - | -
Transport of 1-NoNADecanoylglycerophosphocholine, Sn1-Lpc (19:0) | H2O [cytosol] + ATP [cytosol] + 1-Nonadecanoylglycerophosphocholine, Sn1-Lpc (19:0) [cytosol] → ADP [cytosol] + H+ [cytosol] + Orthophosphate [cytosol] + 1-Nonadecanoylglycerophosphocholine, Sn1-Lpc (19:0) [extracellular space] | several | - | Abcb4 or Abca1 or Atp8b1 or Atp8b2 or Atp10a | -
Transport of 1-NoNADecanoylglycerophosphocholine, Sn1-Lpc (19:0), Vescicular | 1-Nonadecanoylglycerophosphocholine, Sn1-Lpc (19:0) [extracellular space] → 1-Nonadecanoylglycerophosphocholine, Sn1-Lpc (19:0) [cytosol] | several | - | - | -
Transport of 1-Eicosenoylglycerophosphocholine (Delta 11) , Sn1-Lpc (20:1) | H2O [cytosol] + ATP [cytosol] + 1-Eicosenoylglycerophosphocholine (Delta 11) ,Sn1-Lpc (20:1) [cytosol] → ADP [cytosol] + H+ [cytosol] + Orthophosphate [cytosol] + 1-Eicosenoylglycerophosphocholine (Delta 11) ,Sn1-Lpc (20:1) [extracellular space] | several | - | Abcb4 or Abca1 or Atp8b1 or Atp8b2 or Atp10a | -
Transport of 1-Eicosenoylglycerophosphocholine (Delta 11) , Sn1-Lpc (20:1), Vescicular | 1-Eicosenoylglycerophosphocholine (Delta 11) ,Sn1-Lpc (20:1) [extracellular space] → 1-Eicosenoylglycerophosphocholine (Delta 11) ,Sn1-Lpc (20:1) [cytosol] | several | - | - | -
Transport of 1-Dihomo-Linolenoylglycerophosphocholine (20:3, Delta 8, 11, 14), Lysopc A C20:3 | H2O [cytosol] + ATP [cytosol] + 1-Dihomo-Linolenoylglycerophosphocholine (20:3, Delta 8, 11, 14), Lysopc A C20:3 [cytosol] → ADP [cytosol] + H+ [cytosol] + Orthophosphate [cytosol] + 1-Dihomo-Linolenoylglycerophosphocholine (20:3, Delta 8, 11, 14), Lysopc A C20:3 [extracellular space] | several | - | Abcb4 or Abca1 or Atp8b1 or Atp8b2 or Atp10a | -
Transport of 1-Dihomo-Linolenoylglycerophosphocholine (20:3, Delta 8, 11, 14), Lysopc A C20:3, Vescicular | 1-Dihomo-Linolenoylglycerophosphocholine (20:3, Delta 8, 11, 14), Lysopc A C20:3 [extracellular space] → 1-Dihomo-Linolenoylglycerophosphocholine (20:3, Delta 8, 11, 14), Lysopc A C20:3 [cytosol] | several | - | - | -
Transport of 1-Eicosatetraenoylglycerophosphocholine (Delta 8, 11, 14, 17), Sn1-Lpc (20:4) | H2O [cytosol] + ATP [cytosol] + 1-Eicosatetraenoylglycerophosphocholine (Delta 8, 11, 14, 17), Sn1-Lpc (20:4) [cytosol] → ADP [cytosol] + H+ [cytosol] + Orthophosphate [cytosol] + 1-Eicosatetraenoylglycerophosphocholine (Delta 8, 11, 14, 17), Sn1-Lpc (20:4) [extracellular space] | several | - | Abcb4 or Abca1 or Atp8b1 or Atp8b2 or Atp10a | -
Transport of 1-Eicosatetraenoylglycerophosphocholine (Delta 8, 11, 14, 17), Sn1-Lpc (20:4), Vescicular | 1-Eicosatetraenoylglycerophosphocholine (Delta 8, 11, 14, 17), Sn1-Lpc (20:4) [extracellular space] → 1-Eicosatetraenoylglycerophosphocholine (Delta 8, 11, 14, 17), Sn1-Lpc (20:4) [cytosol] | several | - | - | -
Transport of 1-Eicosapentenoylglycerophosphocholine (Delta 5, 8, 11, 14, 17), Sn1-Lpc (20:5) | H2O [cytosol] + ATP [cytosol] + 1-Eicosapentenoylglycerophosphocholine (Delta 5, 8, 11, 14, 17), Sn1-Lpc (20:5) [cytosol] → ADP [cytosol] + H+ [cytosol] + Orthophosphate [cytosol] + 1-Eicosapentenoylglycerophosphocholine (Delta 5, 8, 11, 14, 17), Sn1-Lpc (20:5) [extracellular space] | several | - | Abcb4 or Abca1 or Atp8b1 or Atp8b2 or Atp10a | -
Transport of 1-Eicosapentenoylglycerophosphocholine (Delta 5, 8, 11, 14, 17), Sn1-Lpc (20:5), Vescicular | 1-Eicosapentenoylglycerophosphocholine (Delta 5, 8, 11, 14, 17), Sn1-Lpc (20:5) [extracellular space] → 1-Eicosapentenoylglycerophosphocholine (Delta 5, 8, 11, 14, 17), Sn1-Lpc (20:5) [cytosol] | several | - | - | -
Transport of 1-Docosatetraenoylglycerophosphocholine (Delta 7, 10, 13, 16), Sn1-Lpc (22:4) | H2O [cytosol] + ATP [cytosol] + 1-Docosatetraenoylglycerophosphocholine (Delta 7, 10, 13, 16), Sn1-Lpc (22:4) [cytosol] → ADP [cytosol] + H+ [cytosol] + Orthophosphate [cytosol] + 1-Docosatetraenoylglycerophosphocholine (Delta 7, 10, 13, 16), Sn1-Lpc (22:4) [extracellular space] | several | - | Abcb4 or Abca1 or Atp8b1 or Atp8b2 or Atp10a | -
Transport of 1-Docosatetraenoylglycerophosphocholine (Delta 7, 10, 13, 16), Sn1-Lpc (22:4), Vescicular | 1-Docosatetraenoylglycerophosphocholine (Delta 7, 10, 13, 16), Sn1-Lpc (22:4) [extracellular space] → 1-Docosatetraenoylglycerophosphocholine (Delta 7, 10, 13, 16), Sn1-Lpc (22:4) [cytosol] | several | - | - | -
Transport of 1-Docosapentenoylglycerophosphocholine (Delta 7, 10, 13, 16, 19), Sn1-Lpc (22:5)-W3 | H2O [cytosol] + ATP [cytosol] + 1-Docosapentenoylglycerophosphocholine (Delta 7, 10, 13, 16, 19), Sn1-Lpc (22:5)-W3 [cytosol] → ADP [cytosol] + H+ [cytosol] + Orthophosphate [cytosol] + 1-Docosapentenoylglycerophosphocholine (Delta 7, 10, 13, 16, 19), Sn1-Lpc (22:5)-W3 [extracellular space] | several | - | Abcb4 or Abca1 or Atp8b1 or Atp8b2 or Atp10a | -
Transport of 1-Docosapentenoylglycerophosphocholine (Delta 7, 10, 13, 16, 19), Sn1-Lpc (22:5)-W3, Vescicular | 1-Docosapentenoylglycerophosphocholine (Delta 7, 10, 13, 16, 19), Sn1-Lpc (22:5)-W3 [extracellular space] → 1-Docosapentenoylglycerophosphocholine (Delta 7, 10, 13, 16, 19), Sn1-Lpc (22:5)-W3 [cytosol] | several | - | - | -
Transport of 1-Docosapentenoylglycerophosphocholine (Delta 4, 7, 10, 13, 16), Sn1-Lpc (22:5)-W6 | H2O [cytosol] + ATP [cytosol] + 1-Docosapentenoylglycerophosphocholine (Delta 4, 7, 10, 13, 16), Sn1-Lpc (22:5)-W6 [cytosol] → ADP [cytosol] + H+ [cytosol] + Orthophosphate [cytosol] + 1-Docosapentenoylglycerophosphocholine (Delta 4, 7, 10, 13, 16), Sn1-Lpc (22:5)-W6 [extracellular space] | several | - | Abcb4 or Abca1 or Atp8b1 or Atp8b2 or Atp10a | -
Transport of 1-Docosapentenoylglycerophosphocholine (Delta 4, 7, 10, 13, 16), Sn1-Lpc (22:5)-W6, Vescicular | 1-Docosapentenoylglycerophosphocholine (Delta 4, 7, 10, 13, 16), Sn1-Lpc (22:5)-W6 [extracellular space] → 1-Docosapentenoylglycerophosphocholine (Delta 4, 7, 10, 13, 16), Sn1-Lpc (22:5)-W6 [cytosol] | several | - | - | -
Transport of 1-Lignocericylglycerophosphocholine (24:0), Lysopc A C24 | H2O [cytosol] + ATP [cytosol] + 1-Lignocericylglycerophosphocholine (24:0), Lysopc A C24 [cytosol] → ADP [cytosol] + H+ [cytosol] + Orthophosphate [cytosol] + 1-Lignocericylglycerophosphocholine (24:0), Lysopc A C24 [extracellular space] | several | - | Abcb4 or Abca1 or Atp8b1 or Atp8b2 or Atp10a | -
Transport of 1-Lignocericylglycerophosphocholine (24:0), Lysopc A C24, Vescicular | 1-Lignocericylglycerophosphocholine (24:0), Lysopc A C24 [extracellular space] → 1-Lignocericylglycerophosphocholine (24:0), Lysopc A C24 [cytosol] | several | - | - | -
Transport of 1-Oleoylglycerophosphocholine (Delta 9) | H2O [cytosol] + ATP [cytosol] + 1-Oleoylglycerophosphocholine (Delta 9) [cytosol] → ADP [cytosol] + H+ [cytosol] + Orthophosphate [cytosol] + 1-Oleoylglycerophosphocholine (Delta 9) [extracellular space] | several | - | Abcb4 or Abca1 or Atp8b1 or Atp8b2 or Atp10a | -
Transport of 1-Oleoylglycerophosphocholine (Delta 9), Vescicular | 1-Oleoylglycerophosphocholine (Delta 9) [extracellular space] → 1-Oleoylglycerophosphocholine (Delta 9) [cytosol] | several | - | - | -
Transport of 1-Palmitoleoylglycerophosphocholine (Delta 9) | H2O [cytosol] + ATP [cytosol] + 1-Palmitoleoylglycerophosphocholine (Delta 9) [cytosol] → ADP [cytosol] + H+ [cytosol] + Orthophosphate [cytosol] + 1-Palmitoleoylglycerophosphocholine (Delta 9) [extracellular space] | several | - | Abcb4 or Abca1 or Atp8b1 or Atp8b2 or Atp10a | -
Transport of 1-Palmitoleoylglycerophosphocholine (Delta 9), Vescicular | 1-Palmitoleoylglycerophosphocholine (Delta 9) [extracellular space] → 1-Palmitoleoylglycerophosphocholine (Delta 9) [cytosol] | several | - | - | -
Transport of 1-Stearoylglycerophosphocholine | H2O [cytosol] + ATP [cytosol] + 1-Stearoylglycerophosphocholine [cytosol] → ADP [cytosol] + H+ [cytosol] + Orthophosphate [cytosol] + 1-Stearoylglycerophosphocholine [extracellular space] | several | - | Abcb4 or Abca1 or Atp8b1 or Atp8b2 or Atp10a | -
Transport of 1-Stearoylglycerophosphocholine, Vescicular | 1-Stearoylglycerophosphocholine [extracellular space] → 1-Stearoylglycerophosphocholine [cytosol] | several | - | - | -
Transport of 1-Didecanoylglycerophosphoethanolamine (C12:0 Pe) | H2O [cytosol] + ATP [cytosol] + 1-Didecanoylglycerophosphoethanolamine (C12:0 Pe) [cytosol] → ADP [cytosol] + H+ [cytosol] + Orthophosphate [cytosol] + 1-Didecanoylglycerophosphoethanolamine (C12:0 Pe) [extracellular space] | several | - | Atp11a or Atp11c | -
Transport of 1-Didecanoylglycerophosphoethanolamine (C12:0 Pe), Vescicular | 1-Didecanoylglycerophosphoethanolamine (C12:0 Pe) [extracellular space] → 1-Didecanoylglycerophosphoethanolamine (C12:0 Pe) [cytosol] | several | - | - | -
Transport of 1-Tridecanoylglycerophosphoethanolamine (C13:0 Pe) | H2O [cytosol] + ATP [cytosol] + 1-Tridecanoylglycerophosphoethanolamine (C13:0 Pe) [cytosol] → ADP [cytosol] + H+ [cytosol] + Orthophosphate [cytosol] + 1-Tridecanoylglycerophosphoethanolamine (C13:0 Pe) [extracellular space] | several | - | Atp11a or Atp11c | -
Transport of 1-Tridecanoylglycerophosphoethanolamine (C13:0 Pe), Vescicular | 1-Tridecanoylglycerophosphoethanolamine (C13:0 Pe) [extracellular space] → 1-Tridecanoylglycerophosphoethanolamine (C13:0 Pe) [cytosol] | several | - | - | -
Transport of 1-Myristoylglycerophosphoethanolamine (C14:0 Pe) | H2O [cytosol] + ATP [cytosol] + 1-Myristoylglycerophosphoethanolamine (C14:0 Pe) [cytosol] → ADP [cytosol] + H+ [cytosol] + Orthophosphate [cytosol] + 1-Myristoylglycerophosphoethanolamine (C14:0 Pe) [extracellular space] | several | - | Atp11a or Atp11c | -
Transport of 1-Myristoylglycerophosphoethanolamine (C14:0 Pe), Vescicular | 1-Myristoylglycerophosphoethanolamine (C14:0 Pe) [extracellular space] → 1-Myristoylglycerophosphoethanolamine (C14:0 Pe) [cytosol] | several | - | - | -
Transport of 1-Pentadecanoylglycerophosphoethanolamine (C15:0 Pe) | H2O [cytosol] + ATP [cytosol] + 1-Pentadecanoylglycerophosphoethanolamine (C15:0 Pe) [cytosol] → ADP [cytosol] + H+ [cytosol] + Orthophosphate [cytosol] + 1-Pentadecanoylglycerophosphoethanolamine (C15:0 Pe) [extracellular space] | several | - | Atp11a or Atp11c | -
Transport of 1-Pentadecanoylglycerophosphoethanolamine (C15:0 Pe), Vescicular | 1-Pentadecanoylglycerophosphoethanolamine (C15:0 Pe) [extracellular space] → 1-Pentadecanoylglycerophosphoethanolamine (C15:0 Pe) [cytosol] | several | - | - | -
Transport of 1-Hexadecenoylglycerophosphoethanolamine (C16:1 Pe, Delta 9) | H2O [cytosol] + ATP [cytosol] + 1-Hexadecenoylglycerophosphoethanolamine (C16:1 Pe, Delta 9) [cytosol] → ADP [cytosol] + H+ [cytosol] + Orthophosphate [cytosol] + 1-Hexadecenoylglycerophosphoethanolamine (C16:1 Pe, Delta 9) [extracellular space] | several | - | Atp11a or Atp11c | -
Transport of 1-Hexadecenoylglycerophosphoethanolamine (C16:1 Pe, Delta 9), Vescicular | 1-Hexadecenoylglycerophosphoethanolamine (C16:1 Pe, Delta 9) [extracellular space] → 1-Hexadecenoylglycerophosphoethanolamine (C16:1 Pe, Delta 9) [cytosol] | several | - | - | -
Transport of 1-Heptadecanoylglycerophosphoethanolamine (C17:0 Pe) | H2O [cytosol] + ATP [cytosol] + 1-Heptadecanoylglycerophosphoethanolamine (C17:0 Pe) [cytosol] → ADP [cytosol] + H+ [cytosol] + Orthophosphate [cytosol] + 1-Heptadecanoylglycerophosphoethanolamine (C17:0 Pe) [extracellular space] | several | - | Atp11a or Atp11c | -
Transport of 1-Heptadecanoylglycerophosphoethanolamine (C17:0 Pe), Vescicular | 1-Heptadecanoylglycerophosphoethanolamine (C17:0 Pe) [extracellular space] → 1-Heptadecanoylglycerophosphoethanolamine (C17:0 Pe) [cytosol] | several | - | - | -
1-Eicosatrienoylglycerophosphoethanolamine (Delta 11, 14, 17), Lpe (20:3) | H2O [cytosol] + ATP [cytosol] + 1-Eicosatrienoylglycerophosphoethanolamine (Delta 11, 14, 17), Lpe (20:3) [cytosol] → ADP [cytosol] + H+ [cytosol] + Orthophosphate [cytosol] + 1-Eicosatrienoylglycerophosphoethanolamine (Delta 11, 14, 17), Lpe (20:3) [extracellular space] | several | - | Atp11a or Atp11c | -
1-Eicosatrienoylglycerophosphoethanolamine (Delta 11, 14, 17), Lpe (20:3), Vescicular | 1-Eicosatrienoylglycerophosphoethanolamine (Delta 11, 14, 17), Lpe (20:3) [extracellular space] → 1-Eicosatrienoylglycerophosphoethanolamine (Delta 11, 14, 17), Lpe (20:3) [cytosol] | several | - | - | -
Transport of 1-Docosahexenoylglyceroethanolamine (Delta 4, 7, 10, 13, 16, 19), Lpe (22:6) | H2O [cytosol] + ATP [cytosol] + 1-Docosahexenoylglyceroethanolamine (Delta 4, 7, 10, 13, 16, 19), Lpe (22:6) [cytosol] → ADP [cytosol] + H+ [cytosol] + Orthophosphate [cytosol] + 1-Docosahexenoylglyceroethanolamine (Delta 4, 7, 10, 13, 16, 19), Lpe (22:6) [extracellular space] | several | - | Atp11a or Atp11c | -
Transport of 1-Docosahexenoylglyceroethanolamine (Delta 4, 7, 10, 13, 16, 19), Lpe (22:6), Vescicular | 1-Docosahexenoylglyceroethanolamine (Delta 4, 7, 10, 13, 16, 19), Lpe (22:6) [extracellular space] → 1-Docosahexenoylglyceroethanolamine (Delta 4, 7, 10, 13, 16, 19), Lpe (22:6) [cytosol] | several | - | - | -
Transport of 2-Linoleoylglycerophosphoethanolamine | H2O [cytosol] + ATP [cytosol] + 2-Linoleoylglycerophosphoethanolamine [cytosol] → ADP [cytosol] + H+ [cytosol] + Orthophosphate [cytosol] + 2-Linoleoylglycerophosphoethanolamine [extracellular space] | several | - | Atp11a or Atp11c | -
Transport of 2-Linoleoylglycerophosphoethanolamine, Vescicular | 2-Linoleoylglycerophosphoethanolamine [extracellular space] → 2-Linoleoylglycerophosphoethanolamine [cytosol] | several | - | - | -
Transport of 1-Arachidonoyl-Sn-Glycero-3-Phosphoethanolamine | H2O [cytosol] + ATP [cytosol] + 1-Arachidonoyl-Sn-Glycero-3-Phosphoethanolamine [cytosol] → ADP [cytosol] + H+ [cytosol] + Orthophosphate [cytosol] + 1-Arachidonoyl-Sn-Glycero-3-Phosphoethanolamine [extracellular space] | several | - | Atp11a or Atp11c | -
Transport of 1-Arachidonoyl-Sn-Glycero-3-Phosphoethanolamine, Vescicular | 1-Arachidonoyl-Sn-Glycero-3-Phosphoethanolamine [extracellular space] → 1-Arachidonoyl-Sn-Glycero-3-Phosphoethanolamine [cytosol] | several | - | - | -
Transport of 1-Dihomo-Linolenoylglycerophosphoethanolamine (20:3, Delta 8, 11, 14) | H2O [cytosol] + ATP [cytosol] + 1-Dihomo-Linolenoylglycerophosphoethanolamine (20:3, Delta 8, 11, 14) [cytosol] → ADP [cytosol] + H+ [cytosol] + Orthophosphate [cytosol] + 1-Dihomo-Linolenoylglycerophosphoethanolamine (20:3, Delta 8, 11, 14) [extracellular space] | several | - | Atp11a or Atp11c | -
Transport of 1-Dihomo-Linolenoylglycerophosphoethanolamine (20:3, Delta 8, 11, 14), Vescicular | 1-Dihomo-Linolenoylglycerophosphoethanolamine (20:3, Delta 8, 11, 14) [extracellular space] → 1-Dihomo-Linolenoylglycerophosphoethanolamine (20:3, Delta 8, 11, 14) [cytosol] | several | - | - | -
Transport of 1-Linoleoylglycerophosphoethanolamine (Delta 9, 12) | H2O [cytosol] + ATP [cytosol] + 1-Linoleoylglycerophosphoethanolamine (Delta 9,12) [cytosol] → ADP [cytosol] + H+ [cytosol] + Orthophosphate [cytosol] + 1-Linoleoylglycerophosphoethanolamine (Delta 9,12) [extracellular space] | several | - | Atp11a or Atp11c | -
Transport of 1-Linoleoylglycerophosphoethanolamine (Delta 9, 12), Vescicular | 1-Linoleoylglycerophosphoethanolamine (Delta 9,12) [extracellular space] → 1-Linoleoylglycerophosphoethanolamine (Delta 9,12) [cytosol] | several | - | - | -
Transport of 1-Palmitoylglycerophosphoethanolamine | H2O [cytosol] + ATP [cytosol] + 1-Palmitoylglycerophosphoethanolamine [cytosol] → ADP [cytosol] + H+ [cytosol] + Orthophosphate [cytosol] + 1-Palmitoylglycerophosphoethanolamine [extracellular space] | several | - | Atp11a or Atp11c | -
Transport of 1-Palmitoylglycerophosphoethanolamine, Vescicular | 1-Palmitoylglycerophosphoethanolamine [extracellular space] → 1-Palmitoylglycerophosphoethanolamine [cytosol] | several | - | - | -
Transport of 1-Oleoylglycerophosphoethanolamine (Delta 9) | H2O [cytosol] + ATP [cytosol] + 1-Oleoylglycerophosphoethanolamine (Delta 9) [cytosol] → ADP [cytosol] + H+ [cytosol] + Orthophosphate [cytosol] + 1-Oleoylglycerophosphoethanolamine (Delta 9) [extracellular space] | several | - | Atp11a or Atp11c | -
Transport of 1-Oleoylglycerophosphoethanolamine (Delta 9), Vescicular | 1-Oleoylglycerophosphoethanolamine (Delta 9) [extracellular space] → 1-Oleoylglycerophosphoethanolamine (Delta 9) [cytosol] | several | - | - | -
Transport of 1-Palmitoylglycerophosphocholine | H2O [cytosol] + ATP [cytosol] + 1-Palmitoylglycerophosphocholine [cytosol] → ADP [cytosol] + H+ [cytosol] + Orthophosphate [cytosol] + 1-Palmitoylglycerophosphocholine [extracellular space] | several | - | Abcb4 or Abca1 or Atp8b1 or Atp8b2 or Atp10a | -
Transport of 1-Palmitoylglycerophosphocholine, Vescicular | 1-Palmitoylglycerophosphocholine [extracellular space] → 1-Palmitoylglycerophosphocholine [cytosol] | several | - | - | -
Transport of 1-Stearoylglycerophosphoethanolamine | H2O [cytosol] + ATP [cytosol] + 1-Stearoylglycerophosphoethanolamine [cytosol] → ADP [cytosol] + H+ [cytosol] + Orthophosphate [cytosol] + 1-Stearoylglycerophosphoethanolamine [extracellular space] | several | - | Atp11a or Atp11c | -
Transport of 1-Stearoylglycerophosphoethanolamine, Vescicular | 1-Stearoylglycerophosphoethanolamine [extracellular space] → 1-Stearoylglycerophosphoethanolamine [cytosol] | several | - | - | -
Facilitated Diffusion via Aquaporin into Extracellular Space | Methylammonium [cytosol] ⇌ Methylammonium [extracellular space] | several | - | Aqp8 | -
Transport via Proton Antiport (Ammonium Transporter Rh Type C Or Type B) into Extracellular Space | H+ [cytosol] + Methylammonium [extracellular space] ⇌ H+ [extracellular space] + Methylammonium [cytosol] | several | - | Rhbg or Rhcg | -
Transport by Atb Binding Cassette Transporter ABCc2 into Extracellular Space | H2O [cytosol] + ATP [cytosol] + Coproporphyrin I [cytosol] → ADP [cytosol] + H+ [cytosol] + Orthophosphate [cytosol] + Coproporphyrin I [extracellular space] | several | - | Abcc2 | -
Transport by OATP1B Carriers into Extracellular Space | Bicarbonate [cytosol] + Coproporphyrin I [extracellular space] → Bicarbonate [extracellular space] + Coproporphyrin I [cytosol] | several | - | Slco2b1 or Slco1b2 | -
Passive Diffusion into Extracellular Space | Coproporphyrin I [cytosol] → Coproporphyrin I [extracellular space] | several | - | - | -
Transport by OATP1B Carriers into Extracellular Space | Bicarbonate [cytosol] + Coproporphyrin Iii [extracellular space] → Bicarbonate [extracellular space] + Coproporphyrin Iii [cytosol] | several | - | Slco2b1 or Slco1b2 | -
Transport by Atb Binding Cassette Transporter ABCc2 into Extracellular Space | H2O [cytosol] + ATP [cytosol] + Coproporphyrin Iii [cytosol] → ADP [cytosol] + H+ [cytosol] + Orthophosphate [cytosol] + Coproporphyrin Iii [extracellular space] | several | - | Abcc2 or Abcb6 | -
Passive Diffusion into Extracellular Space | Coproporphyrin Iii [cytosol] → Coproporphyrin Iii [extracellular space] | several | - | - | -
Uptake via Octn2 Transporter into Extracellular Space | Sodium [extracellular space] + Trans-Hexadec-2-Enoyl Carnitine [extracellular space] → Sodium [cytosol] + Trans-Hexadec-2-Enoyl Carnitine [cytosol] | several | - | Slc22a5 or Slc1a5 | -
Passive Diffusion into Extracellular Space | Trans-Hexadec-2-Enoyl Carnitine [cytosol] ⇌ Trans-Hexadec-2-Enoyl Carnitine [extracellular space] | several | - | - | -
HMR 9581 | Guanidine [cytosol] ⇌ Guanidine [extracellular space] | several | - | Slc22a3 or Slc22a1 | -
HMR 9582 | H+ [extracellular space] + Guanidine [extracellular space] → H+ [cytosol] + Guanidine [cytosol] | several | - | Slc47a1 or Slc47a2 | -
HMR 9583 | Metformin [cytosol] ⇌ Metformin [extracellular space] | several | - | Slc22a2 or Slc22a1 | -
HMR 9584 | H+ [extracellular space] + Metformin [extracellular space] → H+ [cytosol] + Metformin [cytosol] | several | - | Slc47a1 or Slc47a2 | -
HMR 9612 | Sodium [extracellular space] + Serotonin [extracellular space] → Sodium [cytosol] + Serotonin [cytosol] | several | - | - | -
Boundary reactions, extracellular space, both ways: 5Alpha-Cholest-7-En-3Beta-Ol.

Subsystem: Transport, extracellular